Glycine, serine and threonine metabolism in Virgibacillus halodenitrificans
Subsystem of KBase model GCF_001878675.1, a genome-scale metabolic model of Virgibacillus halodenitrificans. It holds 29 reactions and 36 genes.
The model file names no subsystems; reactions are grouped by the subsystem or pathway that their identifiers have in BiGG, VMH, KEGG or MetaCyc, so a group may be only a fragment of its pathway.

1. ATP:L-aspartate 4-phosphotransferase, EC 2.7.2.4
   ATP + L-Aspartate ⇌ ADP + 4-Phospho-L-aspartate  (cytosol)
   Genes: BME96_RS09375 and dapG [BME96_RS10590]

2. L-Aspartate-4-semialdehyde:NADP+ oxidoreductase (phosphorylating), EC 1.2.1.11
   NADPH + H+ + 4-Phospho-L-aspartate → NADP + Phosphate + L-Aspartate4-semialdehyde  (cytosol)
   Genes: BME96_RS10595

3. L-Homoserine:NAD+ oxidoreductase, EC 1.1.1.3
   NAD + L-Homoserine ⇌ NADH + H+ + L-Aspartate4-semialdehyde  (cytosol)
   Genes: BME96_RS01520

4. L-Homoserine:NADP+ oxidoreductase, EC 1.1.1.3
   NADP + L-Homoserine ⇌ NADPH + H+ + L-Aspartate4-semialdehyde  (cytosol)
   Genes: BME96_RS01520

5. ATP:(R)-glycerate 3-phosphotransferase, EC 2.7.1.31
   ATP + Glycerate ⇌ ADP + H+ + 3-Phosphoglycerate  (cytosol)
   Genes: BME96_RS13660 and BME96_RS14585

6. 3-Phospho-D-glycerate:NAD+ 2-oxidoreductase, EC 1.1.1.95
   NAD + 3-Phosphoglycerate ⇌ NADH + H+ + 3-Phosphonooxypyruvate  (cytosol)
   Genes: BME96_RS03320 and BME96_RS14275 and serA [BME96_RS03825]

7. Sarcosine:oxygen oxidoreductase (demethylating), EC 1.5.3.1
   H2O + O2 + Sarcosine → H2O2 + Glycine + Formaldehyde  (cytosol)
   Genes: BME96_RS15850 and BME96_RS11755

8. 5,10-Methylenetetrahydrofolate:glycine hydroxymethyltransferase, EC 2.1.2.1
   H2O + Glycine + 5-10-Methylenetetrahydrofolate ⇌ L-Serine + Tetrahydrofolate  (cytosol)
   Genes: BME96_RS16995

9. L-serine ammonia-lyase, EC 4.2.1.13, 4.3.1.17, 4.3.1.19
   L-Serine → NH3 + Pyruvate  (cytosol)
   Genes: sdaAA [BME96_RS11055] and sdaAB [BME96_RS11060]

10. L-Serine:pyruvate aminotransferase, EC 2.6.1.51
   Pyruvate + L-Serine ⇌ L-Alanine + Hydroxypyruvate  (cytosol)
   Genes: BME96_RS06855

11. D-Glycerate:NADP+ 2-oxidoreductase, EC 1.1.1.79, 1.1.1.81
   NADP + Glycerate ⇌ NADPH + H+ + Hydroxypyruvate  (cytosol)
   Genes: BME96_RS12420

12. D-Glycerate:NAD+ 2-oxidoreductase, EC 1.1.1.26, 1.1.1.29, 1.1.1.81
   NAD + Glycerate ⇌ NADH + H+ + Hydroxypyruvate  (cytosol)
   Genes: BME96_RS12420

13. L-serine hydro-lyase [adding 1-C-(indol-3-yl)glycerol 3-phosphate; L-tryptophan and glyceraldehyde-3-phosphate-forming], EC 4.2.1.20
   L-Serine + Indoleglycerol phosphate → H2O + L-Tryptophan + Glyceraldehyde3-phosphate  (cytosol)
   Genes: trpA [BME96_RS01755] and trpB [BME96_RS01760]

14. S-aminomethyldihydrolipoylprotein:(6S)-tetrahydrofolate aminomethyltransferase (ammonia-forming), EC 2.1.2.10
   Tetrahydrofolate + S-Aminomethyldihydrolipoylprotein → NH3 + 5-10-Methylenetetrahydrofolate + Dihydrolipolprotein  (cytosol)
   Genes: gcvT [BME96_RS09210] and gcvH [BME96_RS12850]

15. dihydrolipoylprotein:NAD+ oxidoreductase, EC 1.8.1.4
   NAD + Dihydrolipolprotein ⇌ NADH + H+ + Lipoylprotein  (cytosol)
   Genes: gcvH [BME96_RS12850] or (gcvPA [BME96_RS09215] and gcvPB [BME96_RS09220] and gcvH [BME96_RS12850])

16. glycine:lipoylprotein oxidoreductase (decarboxylating and acceptor-aminomethylating), EC 1.4.4.2
   Glycine + H+ + Lipoylprotein → CO2 + S-Aminomethyldihydrolipoylprotein  (cytosol)
   Genes: gcvPB [BME96_RS09220] or gcvPA [BME96_RS09215]

17. glycine:oxygen oxidoreductase (deaminating), EC 1.4.3.19, 1.4.3.2, 1.4.3.3
   H2O + O2 + Glycine → NH3 + H2O2 + Glyoxalate  (cytosol)
   Genes: thiO [BME96_RS15250]

18. Acetyl-CoA:glycine C-acetyltransferase, EC 2.3.1.29
   Acetyl-CoA + Glycine ⇌ CoA + L-2-Amino-acetoacetate  (cytosol)
   Genes: BME96_RS17405

19. L-Threonine:NAD+ oxidoreductase, EC 1.1.1.103
   NAD + L-Threonine ⇌ NADH + H+ + L-2-Amino-acetoacetate  (cytosol)
   Genes: BME96_RS17400

20. ATP:L-homoserine O-phosphotransferase, EC 2.7.1.39
   ATP + L-Homoserine ⇌ ADP + H+ + O-Phospho-L-homoserine  (cytosol)
   Genes: thrB [BME96_RS01510]

21. O-phospho-L-homoserine phosphate-lyase (adding water;L-threonine-forming), EC 4.2.3.1, 4.2.99.2
   H2O + O-Phospho-L-homoserine → Phosphate + L-Threonine  (cytosol)
   Genes: thrC [BME96_RS01515]

22. L-threonine ammonia-lyase (2-oxobutanoate-forming), EC 4.3.1.19
   L-Threonine → NH3 + 2-Oxobutyrate  (cytosol)
   Genes: (ilvA [BME96_RS14170] and BME96_RS14065) or BME96_RS14245

23. O-phospho-L-serine phosphohydrolase, EC 3.1.3.3
   H2O + phosphoserine → Phosphate + L-Serine  (cytosol)
   Genes: BME96_RS02410

24. L-cystathionine cysteine-lyase (deaminating; 2-oxobutanoate-forming), EC 4.4.1.1
   H2O + Cystathionine → NH3 + L-Cysteine + 2-Oxobutyrate  (cytosol)
   Genes: BME96_RS04170

25. D-serine ammonia-lyase, EC 4.3.1.18
   D-Serine → NH3 + Pyruvate  (cytosol)
   Genes: BME96_RS03625

26. choline dehydrogenase, EC 1.1.1.1
   NAD + Choline ⇌ NADH + H+ + Betaine aldehyde  (cytosol)
   Genes: betA [BME96_RS18715]

27. p-cumic alcohol:NAD+ oxidoreductase, EC 1.2.1.8
   H2O + NAD + Betaine aldehyde → NADH + 2 H+ + BET  (cytosol)
   Genes: betB [BME96_RS18710]

28. Trimethylaminoacetate:L-homosysteine S-methyltransferase, EC 2.1.1.5
   Homocysteine + BET → L-Methionine + Dimethylglycine  (cytosol)
   Genes: BME96_RS03850

29. p-Cumic alcohol:NADP+ oxidoreductase, EC 1.2.1.8
   H2O + NADP + Betaine aldehyde → NADPH + 2 H+ + BET  (cytosol)
   Genes: betB [BME96_RS18710]

Genes: betB, sdaAA, sdaAB, gcvH, gcvPA, gcvPB, BME96_RS09375, dapG, BME96_RS13660, BME96_RS14585, BME96_RS16995, thiO, BME96_RS15850, BME96_RS11755, BME96_RS01520, BME96_RS10595, ilvA, BME96_RS14065, BME96_RS14245, BME96_RS12420, BME96_RS06855, thrB, BME96_RS03850, BME96_RS02410, thrC, BME96_RS03320, BME96_RS14275, serA, gcvT, BME96_RS17400, BME96_RS04170, BME96_RS03625, betA, trpA, trpB, BME96_RS17405